Transport, extracellular in an organism or community that the file does not name
Subsystem of NP_bin_2_pep (JianfengLiu1/Biohydrogen_GEMs_iMeta), a genome-scale metabolic model of an organism or community that the file does not name. It holds 17 reactions and 6 genes.
The model file names no subsystems; reactions are grouped by the subsystem or pathway that their identifiers have in BiGG, VMH, KEGG or MetaCyc, so a group may be only a fragment of its pathway.

reaction | equation | compartment | EC | gene rule | PMID
ACALDt: Acetaldehyde reversible transport | Acetaldehyde [extracellular space] ⇌ Acetaldehyde [cytosol] | several | - | none (spontaneous) | -
ALAt4: Alanine-Sodium symporter | L-Alanine [extracellular space] + Sodium [extracellular space] → L-Alanine [cytosol] + Sodium [cytosol] | several | - | NP_bin_2_GM000170 | -
BZt: Benzoate transport (diffusion) | Benzoate [extracellular space] ⇌ Benzoate [cytosol] | several | - | none (spontaneous) | -
CAATPS | ATP [cytosol] + 2 Calcium [cytosol] + H2O [cytosol] → ADP [cytosol] + 2 Calcium [extracellular space] + H+ [extracellular space] + Phosphate [cytosol] | several | - | NP_bin_2_GM000397 | -
CO2t: CO2 transporter via diffusion | CO2 [extracellular space] ⇌ CO2 [cytosol] | several | - | none (spontaneous) | -
FE2t: Iron  II  transport | Fe2+ [extracellular space] → Fe2+ [cytosol] | several | - | NP_bin_2_GM001261 | -
GLCt2: D-glucose transport in via proton symport | D-Glucose [extracellular space] + H+ [extracellular space] → D-Glucose [cytosol] + H+ [cytosol] | several | - | NP_bin_2_GM000001 | -
GLYCLTt: Glycolate transport via diffusion | Glycolate [extracellular space] ⇌ Glycolate [cytosol] | several | - | - | -
GLYt4: Glycine transport via sodium symport | Glycine [extracellular space] + Sodium [extracellular space] → Glycine [cytosol] + Sodium [cytosol] | several | - | NP_bin_2_GM000170 or NP_bin_2_GM000941 | -
GUAt: Guanine transport | Guanine [extracellular space] ⇌ Guanine [cytosol] | several | - | NP_bin_2_GM000452 | -
H2Ot: H2O transport via diffusion | H2O [extracellular space] ⇌ H2O [cytosol] | several | - | none (spontaneous) | -
NCAMUP: Nicotinamide acid uptake | Nicotinamide [extracellular space] ⇌ Nicotinamide [cytosol] | several | - | - | -
OCDCEAt: Octadecenoate  n C181  transport in via uniport | Octadecenoate (n-C18:1) [extracellular space] ⇌ Octadecenoate (n-C18:1) [cytosol] | several | - | - | -
PTRCORNt7: Putrescine/ornithine antiporter | Ornithine [cytosol] + Putrescine [extracellular space] ⇌ Ornithine [extracellular space] + Putrescine [cytosol] | several | - | - | -
THYMt: Thymine reversible transport via facilated diffusion | Thymine [extracellular space] ⇌ Thymine [cytosol] | several | - | NP_bin_2_GM000452 | -
TYRt: L-tyrosine transport | L-Tyrosine [extracellular space] ⇌ L-Tyrosine [cytosol] | several | - | - | -
URAt: Uracil transport via facilated diffusion | Uracil [extracellular space] ⇌ Uracil [cytosol] | several | - | NP_bin_2_GM000452 | -